Path2Models BMID000000142040: Phenylalanine metabolism
Organism: Thermotoga petrophila (strain RKU-1 / ATCC BAA-488 / DSM 13995)
7 reactions and 8 genes.
The model assigns no subsystems; reactions are grouped by the KEGG pathway of their KEGG reaction, so a group may be only a fragment of its pathway. Arrows are two-way because the pipeline did not curate directions.

- 2-oxoglutarate + L-phenylalanine <-> keto-phenylpyruvate + L-glutamate in the intracellular. L-Phenylalanine:2-oxoglutarate aminotransferase (EC 2.6.1.1, 2.6.1.24, 2.6.1.42, 2.6.1.5, 2.6.1.57, 2.6.1.58, 2.6.1.60, 2.6.1.7, 2.6.1.9), encoded by Tpet_1710 or Tpet_0994 or Tpet_1516 or MetaCyc_GHJI_1024_MONOMER.
- H2O + NAD(+) + L-phenylalanine <-> H(+) + NADH(2-) + NH4(+) + keto-phenylpyruvate in the intracellular. L-phenylalanine:NAD+ oxidoreductase (deaminating) (EC 1.4.1.20, 1.4.1.9), encoded by Tpet_0994 or Tpet_1516 or Tpet_1710.
- H(+) + NADH(2-) + acetyl-CoA(4-) <-> CoA + acetaldehyde + NAD(+) in the intracellular. acetaldehyde:NAD+ oxidoreductase (CoA-acetylating) (EC 1.2.1.10), no gene assigned.
- H(+) + NADH(2-) + phenylacetaldehyde <-> 2-phenylethanol + NAD(+) in the intracellular. Phenylethylalcohol:NAD+ oxidoreductase (EC 1.1.1.1, 1.1.1.90), encoded by MetaCyc_GHJI_498_MONOMER or MetaCyc_GHJI_522_MONOMER or MetaCyc_GHJI_630_MONOMER.
- H(+) + H2O + 2-phenylacetamide <-> H(+) + NH4(+) + phenylacetate in the intracellular. 2-phenylacetamide amidohydrolase (EC 3.5.1.4), encoded by Tpet_0805.
- H2O + dioxygen + L-phenylalanine <-> NH4(+) + keto-phenylpyruvate + hydrogen peroxide in the intracellular. L-Phenylalanine:oxygen oxidoreductase (deaminating) (EC 1.4.3.2), encoded by Tpet_0994 or Tpet_1516 or Tpet_1710.
- pyruvate + L-phenylalanine <-> keto-phenylpyruvate + L-alanine zwitterion in the intracellular. L-phenylalanine:pyruvate aminotransferase (EC 2.6.1.58), encoded by Tpet_0994 or Tpet_1516 or Tpet_1710.

Genes: Tpet_1710, Tpet_0994, Tpet_1516, MetaCyc_GHJI_1024_MONOMER, Tpet_0805, MetaCyc_GHJI_498_MONOMER, MetaCyc_GHJI_522_MONOMER, MetaCyc_GHJI_630_MONOMER